De Novo Triacylglycerol Biosynthesis TG(16:0/18:3(6Z,9Z,12Z)/20:4(8Z,11Z,14Z,17Z)) (SMP0074021, PW075037)

Organism: Bos taurus
Category: Metabolic

Description
A triglyceride (TG, triacylglycerol, TAG, or triacylglyceride) is an ester derived from glycerol and three fatty acids. Triglycerides are the main constituents of body fat in humans and other animals, as well as vegetable fat. They are also present in the blood to enable the bidirectional transference of adipose fat and blood glucose from the liver, and are a major component of human skin oils (Wikipedia). De novo biosynthesis of triglycerides is also known as the phosphatidic acid pathway, and it is mainly associated with the liver and adipose tissue. All membrane-localized enzymes are coloured dark green in the image. First, dihydroxyacetone phosphate (or glycerone phosphate) from glycolysis is used by the cytosolic enzyme glycerol-3-phosphate dehydrogenase [NAD(+)] to synthesize sn-glycerol 3-phosphate. Second, the mitochondrial outer membrane enzyme glycerol-3-phosphate acyltransferase esterifies an acyl-group to the sn-1 position of sn-glycerol 3-phosphate to form 1-acyl-sn-glycerol 3-phosphate (lysophosphatidic acid or LPA). The next three steps are localized to the endoplasmic reticulum membrane. The enzyme 1-acyl-sn-glycerol-3-phosphate acyltransferase converts LPA into phosphatidic acid (1,2-diacyl-sn-glycerol 3-phosphate) by esterifying an acyl-group to the sn-2 position of the glycerol backbone. Next, magnesium-dependent phosphatidate phosphatase catalyzes the conversion of phosphatidic acid into diacylglycerol. Last, the enzyme diacylglycerol O-acyltransferase synthesizes triacylglycerol from diacylglycerol and a fatty acyl-CoA.

Reactions and transport
1. NADH + Dihydroxyacetone phosphate + Hydrogen Ion => NAD + Glycerol 3-phosphate; catalyst: Glycerol-3-phosphate dehydrogenase [NAD(+)], cytoplasmic (GPD1)
2. Palmityl-CoA + Glycerol 3-phosphate => Coenzyme A + LPA(16:0/0:0); catalyst: Dihydroxyacetone phosphate acyltransferase (GNPAT)
3. Transport: LPA(16:0/0:0) [Mitochondrial Outer Membrane] => LPA(16:0/0:0) [Endoplasmic Reticulum Membrane]
4. LPA(16:0/0:0) + gamma-Linolenoyl-CoA => Coenzyme A + PA(16:0/18:3(6Z,9Z,12Z)); catalyst: 1-acyl-sn-glycerol-3-phosphate acyltransferase alpha (AGPAT1)
5. PA(16:0/18:3(6Z,9Z,12Z)) + Water => DG(16:0/18:3(6Z,9Z,12Z)/0:0) + Phosphate; catalyst: Lipin 1 (LPIN1)
6. DG(16:0/18:3(6Z,9Z,12Z)/0:0) + Eicosatetraenoyl-CoA => Coenzyme A + TG(16:0/18:3(6Z,9Z,12Z)/20:4(8Z,11Z,14Z,17Z)); catalyst: Diacylglycerol O-acyltransferase 1 (DGAT1)

Linked pathways
Glycolysis via Dihydroxyacetone phosphate

Proteins
Glycerol-3-phosphate dehydrogenase [NAD(+)], cytoplasmic (GPD1, Q5EA88); Dihydroxyacetone phosphate acyltransferase (GNPAT, A4IF87); Lipin 1 (LPIN1, E1BPE8); Diacylglycerol O-acyltransferase 1 (DGAT1, Q8MK44); 1-acyl-sn-glycerol-3-phosphate acyltransferase alpha (AGPAT1, Q95JH2)

Metabolites
Coenzyme A; DG(16:0/18:3(6Z,9Z,12Z)/0:0); Dihydroxyacetone phosphate; Eicosatetraenoyl-CoA; Glycerol 3-phosphate; Hydrogen Ion; LPA(16:0/0:0); NAD; NADH; PA(16:0/18:3(6Z,9Z,12Z)); Palmityl-CoA; Phosphate; TG(16:0/18:3(6Z,9Z,12Z)/20:4(8Z,11Z,14Z,17Z)); Water; gamma-Linolenoyl-CoA